salinosporamide A biosynthesis in an organism or community that the file does not name
Subsystem of SRR22360824_bin.17 (ParkinsonLab/Chicken_microbiome), a genome-scale metabolic model of an organism or community that the file does not name. It holds 3 reactions and 1 gene.

1. Deoxyguanosine:orthophosphate ribosyltransferase, EC 2.4.2.2, 2.4.2.4
   Phosphate + Deoxyguanosine <-> deoxyribose-1-phosphate + Guanine  (cytosol)
   Genes: k141_97781_16345_17550
   KEGG R01969; MetaNetX MNXR103346

2. deoxyuridine:orthophosphate 2-deoxy-D-ribosyltransferase, EC 2.4.2.2, 2.4.2.4
   Phosphate + Deoxyuridine <-> deoxyribose-1-phosphate + Uracil  (cytosol)
   Genes: k141_97781_16345_17550
   KEGG R02484; MetaNetX MNXR97818

3. Deoxyinosine:orthophosphate ribosyltransferase, EC 2.4.2.2, 2.4.2.4
   Phosphate + Deoxyinosine <-> deoxyribose-1-phosphate + HYXN  (cytosol)
   Genes: k141_97781_16345_17550
   KEGG R02748; MetaNetX MNXR103348